AGORA2 Parabacteroides merdae CL09T00C40: Purine synthesis
Organism: Parabacteroides merdae CL09T00C40
12 reactions and 12 genes.
Reactions are grouped by the subsystem they have in other AGORA2 strains.

1. adenylsuccinate lyase (ADSL1r), EC 4.3.2.2
   N6-(1,2-Dicarboxyethyl)-AMP <=> AMP + Fumarate  (cytoplasm)
   Genes: HMPREF1078_RS11170
   Rhea 16856; KEGG R01083; MetaNetX MNXR95493

2. adenylosuccinate lyase (ADSL2r), EC 4.3.2.2
   (S)-2-[5-Amino-1-(5-phospho-D-ribosyl)imidazole-4-carboxamido]succinate <=> 5-Amino-1-(5-Phospho-D-ribosyl)imidazole-4-carboxamide + Fumarate  (cytoplasm)
   Genes: HMPREF1078_RS11170
   MetaNetX MNXR95494

3. Phosphoribosylaminoimidazolecarboxamide Formyltransferase (AICART), EC 2.1.2.3
   10-Formyltetrahydrofolate + 5-Amino-1-(5-Phospho-D-ribosyl)imidazole-4-carboxamide <=> 5-Formamido-1-(5-phospho-D-ribosyl)imidazole-4-carboxamide + 5,6,7,8-Tetrahydrofolate  (cytoplasm)
   Genes: (HMPREF1078_RS16130 or HMPREF1078_RS01100) and (HMPREF1078_RS01100 or HMPREF1078_RS16130)
   Rhea 22195; KEGG R04560; MetaNetX MNXR95639

4. IMP Cyclohydrolase (IMPC), EC 2.1.2.3, 3.5.4.10
   Water + IMP <=> 5-Formamido-1-(5-phospho-D-ribosyl)imidazole-4-carboxamide  (cytoplasm)
   Genes: (HMPREF1078_RS01100 or HMPREF1078_RS16130) and (HMPREF1078_RS01100 or HMPREF1078_RS16130)
   Rhea 18448; KEGG R01127; MetaNetX MNXR100783

5. Glutamine Phosphoribosyldiphosphate Amidotransferase (GLUPRT), EC 2.4.2.14
   L-glutamine + Water + 5-Phospho-alpha-D-ribose 1-diphosphate => L-glutamate + Diphosphate + 5-Phospho-beta-D-ribosylamine  (cytoplasm)
   Genes: HMPREF1078_RS01290 or HMPREF1078_RS10430
   Rhea 14908; KEGG R01072; MetaNetX MNXR100287

6. phosphoribosylglycinamide synthetase (PRAGS), EC 6.3.4.13
   ATP + Glycine + 5-Phospho-beta-D-ribosylamine => ADP + N1-(5-Phospho-D-ribosyl)glycinamide + proton + hydrogenphosphate  (cytoplasm)
   Genes: HMPREF1078_RS06805
   MetaNetX MNXR69784

7. phosphoribosylglycinamide formyltransferase, irreversible (GARFTi), EC 2.1.2.2
   10-Formyltetrahydrofolate + N1-(5-Phospho-D-ribosyl)glycinamide => N2-Formyl-N1-(5-phospho-D-ribosyl)glycinamide + proton + 5,6,7,8-Tetrahydrofolate  (cytoplasm)
   Genes: HMPREF1078_RS07090
   MetaNetX MNXR2551

8. Phosphoribosylformylglycinamidine Synthase (PRFGS), EC 6.3.5.3
   ATP + N2-Formyl-N1-(5-phospho-D-ribosyl)glycinamide + L-glutamine + Water => ADP + 2-(Formamido)-N1-(5-phospho-D-ribosyl)acetamidine + L-glutamate + proton + hydrogenphosphate  (cytoplasm)
   Genes: HMPREF1078_RS04325 and unknown gene and HMPREF1078_RS04325
   MetaNetX MNXR103165

9. phosphoribosylaminoimidazole synthase (PRAIS), EC 6.3.3.1
   ATP + 2-(Formamido)-N1-(5-phospho-D-ribosyl)acetamidine => ADP + 5-amino-1-(5-phospho-D-ribosyl)imidazole + 2 proton + hydrogenphosphate  (cytoplasm)
   Genes: HMPREF1078_RS13965
   MetaNetX MNXR103157

10. Phosphoribosylaminoimidazole carboxylase (AIRC4), EC 4.1.1.21
   5-amino-1-(5-phospho-D-ribosyl)imidazole + ATP + Bicarbonate => 5-amino-1-(5-phospho-D-ribosyl)imidazole-4-carboxylate + ADP + proton + hydrogenphosphate  (cytoplasm)
   Genes: HMPREF1078_RS05935 and unknown gene
   MetaNetX MNXR79878

11. phosphoribosylaminoimidazolesuccinocarboxamide synthase (PRASCSi), EC 6.3.2.6
   5-amino-1-(5-phospho-D-ribosyl)imidazole-4-carboxylate + L-aspartate + ATP => (S)-2-[5-Amino-1-(5-phospho-D-ribosyl)imidazole-4-carboxamido]succinate + ADP + proton + hydrogenphosphate  (cytoplasm)
   Genes: HMPREF1078_RS14210
   MetaNetX MNXR103158

12. GAR transformylase-T (GART), EC 2.1.2.-
   ATP + Formate + N1-(5-Phospho-D-ribosyl)glycinamide => ADP + N2-Formyl-N1-(5-phospho-D-ribosyl)glycinamide + proton + hydrogenphosphate  (cytoplasm)
   Genes: HMPREF1078_RS10980
   MetaNetX MNXR2552

Genes: HMPREF1078_RS11170, HMPREF1078_RS16130, HMPREF1078_RS01100, HMPREF1078_RS05935, HMPREF1078_RS07090, HMPREF1078_RS10980, HMPREF1078_RS01290, HMPREF1078_RS10430, HMPREF1078_RS06805, HMPREF1078_RS13965, HMPREF1078_RS14210, HMPREF1078_RS04325